AGORA 1.03 Bacillus nealsonii AAU1: Tetrahydrobiopterin metabolism
Organism: Bacillus nealsonii AAU1
3 reactions and 6 genes.

1. 6, 7-Dihydropteridine Reductase (DHPR), EC 1.5.1.34
   6,7-dihydrobiopterin + H+ + NADH → NAD+ + 5,6,7,8-tetrahydrobiopterin  (cytosol)
   Genes: g.31084.CDS.1231 or g.31084.CDS.1819

2. GTP Cyclohydrolase I (GTPCI), EC 3.5.4.16
   GTP + H2O → 7,8-dihydroneopterin 3-triphosphate(4-) + Formate + H+  (cytosol)
   Genes: g.31084.CDS.908 or (g.31084.CDS.1953 or g.31084.CDS.4619 or g.31084.CDS.1352)

3. NADPH:6, 7-Dihydropteridine Oxidoreductase Ec:1.5.1.34 (r0398)
   6,7-dihydrobiopterin + H+ + NADPH → NADP+ + 5,6,7,8-tetrahydrobiopterin  (cytosol)
   Genes: g.31084.CDS.1819 or g.31084.CDS.1231